Protein export - Diaphorobacter sp. MNS-0
KEGG pathway dim03060
Organism: Diaphorobacter sp. MNS-0 (Prokaryotes > Bacteria > Betaproteobacteria > Diaphorobacter)
Genes are placed on KEGG's reference pathway by orthology. The organism may not use every step.
Only part of this genome's gene assignments is listed here.
Class: Genetic Information Processing > Folding, sorting and degradation

[Genes]
  arsA (K2L43_07660): arsenite/tail-anchored protein-transporting ATPase [K01551; EC 7.3.2.7, 7.3.-.-]
  ffs (K2L43_08420): signal recognition particle 4.5S RNA [K01983]
  secA (K2L43_04145): preprotein translocase subunit SecA [K03070; EC 7.4.2.8]
  secB (K2L43_15105): preprotein translocase subunit SecB [K03071]
  secE (K2L43_17225): preprotein translocase subunit SecE [K03073]
  secF (K2L43_17795): preprotein translocase subunit SecF [K03074]
  secG (K2L43_04920): preprotein translocase subunit SecG [K03075]
  secY (K2L43_02190): preprotein translocase subunit SecY [K03076]
  lepB (K2L43_14070): signal peptidase I [K03100; EC 3.4.21.89]
  lspA (K2L43_06385): signal peptidase II [K03101; EC 3.4.23.36]
  lspA (K2L43_14630): signal peptidase II [K03101; EC 3.4.23.36]
  ffh (K2L43_15810): signal recognition particle subunit SRP54 [K03106; EC 3.6.5.4]
  ftsY (K2L43_15195): fused signal recognition particle receptor [K03110]
  tatA (K2L43_04065): sec-independent protein translocase protein TatA [K03116]
  tatB (K2L43_04070): sec-independent protein translocase protein TatB [K03117]
  tatC (K2L43_04075): sec-independent protein translocase protein TatC [K03118]
  yajC (K2L43_17805): preprotein translocase subunit YajC [K03210]
  yidC (K2L43_18480): YidC/Oxa1 family membrane protein insertase [K03217]
